One subsystem of AGORA2 Bacteroides uniformis ATCC 8492, a genome-scale metabolic model of Bacteroides uniformis ATCC 8492, version 2.01: 12 reactions and 10 genes.

1. 3-methyl-2-oxobutanoate hydroxymethyltransferase, EC 2.1.2.11
   3-methyl-2-oxobutanoate + H2O + 5,10-Methylenetetrahydrofolate => 2-Dehydropantoate + 5,6,7,8-Tetrahydrofolate  (cytosol)
   Genes: 411479.1.2061.peg
   MetaNetX MNXR3626

2. 2-dehydropantoate 2-reductase, EC 1.1.1.169
   2-Dehydropantoate + H+ + NADPH => NADP+ + (R)-Pantoate  (cytosol)
   Genes: 411479.1.596.peg

3. pantothenate synthase, EC 6.3.2.1
   beta-alanine + ATP + (R)-Pantoate => AMP + H+ + (R)-Pantothenate + Diphosphate  (cytosol)
   Genes: 411479.1.10.peg
   MetaNetX MNXR4088

4. Pantothenate Kinase, EC 2.7.1.33
   ATP + (R)-Pantothenate => D-4-Phosphopantothenate + ADP + H+  (cytosol)
   Genes: 411479.1.4079_9.peg or 411479.1.4106_8.peg
   Rhea 16376; KEGG R03018; MetaNetX MNXR103050

5. Phosphopantothenate-Cysteine Ligase, EC 6.3.2.-, 6.3.2.5
   D-4-Phosphopantothenate + ATP + L-cysteine => N-((R)-4-Phosphopantothenoyl)-L-cysteine + AMP + H+ + Diphosphate  (cytosol)
   Genes: 411479.1.peg.3798
   Rhea 25159; KEGG R04230; MetaNetX MNXR103120

6. Phosphopantothenoylcysteine Decarboxylase, EC 4.1.1.36
   N-((R)-4-Phosphopantothenoyl)-L-cysteine + H+ => CO2 + Pantetheine 4-phosphate  (cytosol)
   Genes: 411479.1.3798.peg
   Rhea 16796; KEGG R03269; MetaNetX MNXR103098

7. Phosphopantetheine Adenylyltransferase (Ec 2.7.7.3)
   ATP + H+ + Pantetheine 4-phosphate => Dephospho-CoA + Diphosphate  (cytosol)
   Genes: 411479.1.3579_15.peg
   MetaNetX MNXR4514

8. Dephospho Coenzyme A Kinase, EC 2.7.1.24
   ATP + Dephospho-CoA => ADP + CoA + H+  (cytosol)
   Genes: 411479.1.3991_12.peg
   Rhea 18248; KEGG R00130; MetaNetX MNXR97762

9. ATP:Pantothenate 4-Phosphotransferase, EC 2.7.1.33
   ATP + pantetheine <=> ADP + H+ + Pantetheine 4-phosphate  (cytosol)
   Genes: 411479.1.4079_9.peg or 411479.1.4106_8.peg
   MetaNetX MNXR5843

10. (R)-4-Phosphopantothenate:L-Cysteine Ligase Ec:6.3.2.5
   D-4-Phosphopantothenate + CTP + L-cysteine => N-((R)-4-Phosphopantothenoyl)-L-cysteine + CMP + H+ + Diphosphate  (cytosol)
   Genes: 411479.1.3798.peg
   MetaNetX MNXR4400

11. acyl-carrier protein synthase, EC 2.7.8.7
   apoprotein + CoA => acyl carrier protein + H+ + adenosine 3,5-bismonophosphate(4-)  (cytosol)
   MetaNetX MNXR81542

12. [acyl-carrier-protein] phosphodiesterase, EC 3.1.4.14
   acyl carrier protein + H2O => apoprotein + H+ + Pantetheine 4-phosphate  (cytosol)
   Genes: 411479.1.peg.2312
   MetaNetX MNXR81549

Genes: 411479.1.peg.2312, 411479.1.3991_12.peg, 411479.1.596.peg, 411479.1.2061.peg, 411479.1.10.peg, 411479.1.4079_9.peg, 411479.1.4106_8.peg, 411479.1.3798.peg, 411479.1.peg.3798, 411479.1.3579_15.peg

Subsystem: CoA synthesis